Valine, leucine, and isoleucine metabolism in an organism or community that the file does not name
Subsystem of SRR9206146.asm1 (Gibbons-Lab/2021_microbiome_course_data), a genome-scale metabolic model of an organism or community that the file does not name. It holds 21 reactions and 21 genes.
The model file names no subsystems; reactions are grouped by the subsystem or pathway that their identifiers have in BiGG, VMH, KEGG or MetaCyc, so a group may be only a fragment of its pathway.

reaction | equation | compartment | EC | gene rule | PMID
DHAD1: Dihydroxy-acid dehydratase (2,3-dihydroxy-3-methylbutanoate) | (R)-2,3-Dihydroxy-3-methylbutanoate => 3-Methyl-2-oxobutanoate + H2O | cytosol | 4.2.1.9 | k141_429_57 | -
IPPS: 2-isopropylmalate synthase | 3-Methyl-2-oxobutanoate + Acetyl-CoA + H2O => 3-Carboxy-3-hydroxy-4-methylpentanoate + Coenzyme A + H+ | cytosol | 2.3.3.13 | k141_134_55 or k141_134_58 | -
IPPMIb: 2-isopropylmalate hydratase | 2-Isopropylmaleate + H2O <=> 3-Carboxy-3-hydroxy-4-methylpentanoate | cytosol | 4.2.1.33 | k141_134_56 or k141_134_57 or (k141_134_56 and k141_134_57) | -
VALTA: Valine transaminase | 2-Oxoglutarate + L-Valine <=> 3-Methyl-2-oxobutanoate + L-Glutamate | cytosol | 2.6.1.42, 2.6.1.6 | k141_199_43 or k141_475_14 | -
VPAMTr: Valine-pyruvate aminotransferase | 3-Methyl-2-oxobutanoate + L-Alanine <=> Pyruvate + L-Valine | cytosol | 2.6.1.66 | k141_218_7 | -
ACHBS: 2-aceto-2-hydroxybutanoate synthase | 2-Oxobutanoate + H+ + Pyruvate => (S)-2-Aceto-2-hydroxybutanoate + CO2 | cytosol | 2.2.1.6 | k141_134_18 or k141_327_6 or k141_429_58 or k141_43_1 or (k141_134_18 and k141_43_1) or (k141_429_58 and k141_43_1) | -
KARA2: Ketol-acid reductoisomerase (2-Acetolactate) | (S)-2-Aceto-2-hydroxybutanoate + H+ + Nicotinamide adenine dinucleotide phosphate - reduced <=> (R)-2,3-Dihydroxy-3-methylpentanoate + Nicotinamide adenine dinucleotide phosphate | cytosol | 1.1.1.86 | k141_429_61 | -
DHAD2: Dihydroxy-acid dehydratase (2,3-dihydroxy-3-methylpentanoate) | (R)-2,3-Dihydroxy-3-methylpentanoate => (S)-3-Methyl-2-oxopentanoate + H2O | cytosol | 4.2.1.9 | k141_429_57 | -
ILETA: Isoleucine transaminase | 2-Oxoglutarate + L-Isoleucine <=> (S)-3-Methyl-2-oxopentanoate + L-Glutamate | cytosol | 2.6.1.42 | k141_199_43 | -
LEUTA: Leucine transaminase | 2-Oxoglutarate + L-Leucine <=> 4-Methyl-2-oxopentanoate + L-Glutamate | cytosol | 2.6.1.42, 2.6.1.6, 2.6.1.67 | k141_199_43 | -
LEUTAi: Leucine transaminase (irreversible) | 4-Methyl-2-oxopentanoate + L-Glutamate => 2-Oxoglutarate + L-Leucine | cytosol | 2.6.1.42, 2.6.1.6, 2.6.1.67 | k141_199_85 | -
ACLS: Acetolactate synthase | H+ + 2 Pyruvate => (S)-2-Acetolactate + CO2 | cytosol | 2.2.1.6 | k141_134_18 or k141_327_6 or k141_429_58 or k141_43_1 or (k141_134_18 and k141_43_1) or (k141_429_58 and k141_43_1) | -
KARA1: Ketol-acid reductoisomerase (2,3-dihydroxy-3-methylbutanoate) | (R)-2,3-Dihydroxy-3-methylbutanoate + Nicotinamide adenine dinucleotide phosphate <=> (S)-2-Acetolactate + H+ + Nicotinamide adenine dinucleotide phosphate - reduced | cytosol | 1.1.1.383, 1.1.1.86 | k141_429_61 | -
IBHH | 2 methylbutyraldehyde + Nicotinamide adenine dinucleotide - reduced <=> H+ + Isobutanol + Nicotinamide adenine dinucleotide | cytosol | - | k141_74_90 | -
IPMD: 3-isopropylmalate dehydrogenase | 3-Carboxy-2-hydroxy-4-methylpentanoate + Nicotinamide adenine dinucleotide => 3-Carboxy-4-methyl-2-oxopentanoate + H+ + Nicotinamide adenine dinucleotide - reduced | cytosol | 1.1.1.85 | k141_134_54 or k141_429_64 | -
OMCDC: 2-Oxo-4-methyl-3-carboxypentanoate decarboxylation | 3-Carboxy-4-methyl-2-oxopentanoate + H+ => 4-Methyl-2-oxopentanoate + CO2 | cytosol | 1.1.1.85 | k141_134_54 or k141_429_64 (can also be spontaneous) | -
IPPMIa: 3-isopropylmalate dehydratase | 3-Carboxy-2-hydroxy-4-methylpentanoate <=> 2-Isopropylmaleate + H2O | cytosol | 4.2.1.33 | k141_134_56 or k141_134_57 or (k141_134_56 and k141_134_57) | -
IVCS: Isovaleryl CoA synthetase | 3-Methylbutanoic acid + ATP + Coenzyme A => AMP + Isovaleryl-CoA + Diphosphate | cytosol | - | k141_480_6 | -
MB2CFO | Flavin adenine dinucleotide oxidized + 2-methylbutanoyl-CoA => Trans-2-Methylbut-2-enoyl-CoA + Flavin adenine dinucleotide reduced + 4 H+ | cytosol | - | k141_134_3 | -
THRD_L: L-threonine deaminase | L-Threonine => 2-Oxobutanoate + Ammonium | cytosol | 4.3.1.19 | k141_124_20 or k141_209_3 or k141_429_58 | -
ilvg: Isoleucine biosynthesi step i | 2-Oxobutanoate + Hydroxy ethyl Thiamin diphosphate => (S)-2-Aceto-2-hydroxybutanoate + Thiamine diphosphate | cytosol | - | k141_429_58 | -

Genes: k141_134_18, k141_327_6, k141_429_58, k141_43_1, k141_429_57, k141_74_90, k141_199_43, k141_134_54, k141_429_64, k141_134_56, k141_134_57, k141_134_55, k141_134_58, k141_480_6, k141_429_61, k141_199_85, k141_134_3, k141_124_20, k141_209_3, k141_475_14, k141_218_7